One subsystem of Path2Models BMID000000140559, a genome-scale metabolic model of Gordonia bronchialis (strain ATCC 25592 / DSM 43247 / JCM 3198 / NCTC 10667): 1 reaction and 9 genes.
The model assigns no subsystems; reactions are grouped by the KEGG pathway of their KEGG reaction, so a group may be only a fragment of its pathway. Arrows are two-way because the pipeline did not curate directions.

1. Linoleoyl-CoA,hydrogen-donor:oxygen oxidoreductase, EC 1.14.19.-, 1.14.19.3
   2 H2O + gamma-linolenate + an oxidized electron acceptor <=> AH2 + linoleate + dioxygen  (intracellular)
   Genes: Gbro_3620 or MetaCyc_GHJF_1594_MONOMER or MetaCyc_GHJF_1683_MONOMER or MetaCyc_GHJF_1969_MONOMER or MetaCyc_GHJF_2170_MONOMER or MetaCyc_GHJF_3663_MONOMER or MetaCyc_GHJF_3664_MONOMER or MetaCyc_GHJF_3962_MONOMER or MetaCyc_GHJF_4175_MONOMER
   KEGG R07063

Genes: Gbro_3620, MetaCyc_GHJF_1594_MONOMER, MetaCyc_GHJF_1683_MONOMER, MetaCyc_GHJF_1969_MONOMER, MetaCyc_GHJF_2170_MONOMER, MetaCyc_GHJF_3663_MONOMER, MetaCyc_GHJF_3664_MONOMER, MetaCyc_GHJF_3962_MONOMER, MetaCyc_GHJF_4175_MONOMER

Subsystem: Linoleic acid metabolism